AGORA2 Clostridium indolis DSM 755: Reactions with no subsystem
Organism: Clostridium indolis DSM 755
9 reactions and 26 genes.

1. ATP synthase (four protons for one ATP), EC 3.6.3.14
   ADP [cytosol] + 4 H+ [extracellular space] + phosphate [cytosol] → ATP [cytosol] + H2O [cytosol] + 3 H+ [cytosol]
   Genes: (g.209340.CDS.2446 or g.209340.CDS.2614) and (g.209340.CDS.3245 or g.209340.CDS.2293 or g.209340.CDS.2327 or g.209340.CDS.2794) and unknown gene and (g.209340.CDS.2905 or g.209340.CDS.2737) and (g.209340.CDS.2855 or g.209340.CDS.2460) and (g.209340.CDS.2108 or g.209340.CDS.2641) and (g.209340.CDS.2668 or g.209340.CDS.2797) and unknown gene and (g.209340.CDS.2600 or g.209340.CDS.2031)
   MetaNetX MNXR81785

2. cytochrome oxidase bd (ubiquinol-8: 2 protons), EC 1.10.3.14
   2 H+ [cytosol] + 0.5 O2 [cytosol] + Ubiquinol-8 [cytosol] → H2O [cytosol] + 2 H+ [extracellular space] + Ubiquinone-8 [cytosol]
   Genes: (g.209340.CDS.952 or g.209340.CDS.2289) and unknown gene and (g.209340.CDS.1751 or g.209340.CDS.2730 or g.209340.CDS.315 or g.209340.CDS.3254) and unknown genes
   MetaNetX MNXR55178

3. Fe2 NAD oxidoreductase
   2 Fe2+ + H+ + NAD+ ⇌ 2 Fe3+ + NADH  (cytosol)
   Genes: g.209340.CDS.1283
   MetaNetX MNXR7459

4. biomass177
   0.0079397 10-Formyltetrahydrofolate + 0.0079397 2-Demethylmenaquinone 8 + 0.0079397 5-Methyltetrahydrofolate + 0.0079397 acyl carrier protein + 0.0018061 Peptidoglycan polymer (n subunits) + 0.0079397 Adenosylcobalamin + 0.0018061 Anteisoheptadecanoyllipoteichoic acid (n=24), linked, unsubstituted + 0.0018061 Anteisoheptadecanoyllipoteichoic acid (n=24), linked, N-acetyl-D-glucosamine + 0.0018061 Anteisoheptadecanoyllipoteichoic acid (n=24), linked, D-alanine substituted + 0.0018061 Anteisoheptadecanoyllipoteichoic acid (n=24), linked, glucose substituted + 0.26756 L-alanine + 0.0079397 S-Adenosyl-L-methionine + 0.1934 L-arginine + 0.14833 L-asparagine + 0.14833 L-aspartate + 41.2914 ATP + 0.0079397 calcium(2+) + 0.0079397 Chloride + 0.0085871 cardiolipin (tetraoctadecanoyl, n-C18:0) + 0.0085871 cardiolipin (14-methyl-hexadecanoyl, anteiso-C17) + 0.0085871 cardiolipin (15-methyl-hexadecanoyl, iso-C17) + 0.0079397 CoA + 0.0079397 Co2+ + 0.026124 CTP + 0.0079397 Cu2+ + 0.056954 L-cysteine + 0.0148 dATP + 0.012075 dCTP + 0.012075 dGTP + DNA replication + 0.0148 dTTP + 0.0079397 FAD + 0.0079397 Fe2+ + 0.0079397 Fe3+ + 0.26101 L-glutamine + 0.26101 L-glutamate + 0.40933 Glycine + 0.0018061 glycerol teichoic acid (n=45), linked, unsubstituted + 0.0018061 glycerol teichoic acid (n=45), linked, D-ala substituted + 0.0018061 glycerol teichoic acid (n=45), linked, glucose substituted + 0.0079397 Reduced glutathione + 0.042403 GTP + 41.257 H+ + 0.081948 L-histidine + 0.0018061 Isoheptadecanoyllipoteichoic acid (n=24), linked, unsubstituted + 0.0018061 Isoheptadecanoyllipoteichoic acid (n=24), linked, N-acetyl-D-glucosamine + 0.0018061 Isoheptadecanoyllipoteichoic acid (n=24), linked, D-alanine substituted + 0.0018061 Isoheptadecanoyllipoteichoic acid (n=24), linked, glucose substituted + 0.27043 L-isoleucine + 0.0079397 potassium + 0.34746 L-leucine + 0.3237 L-lysine + 0.1135 L-methionine + 0.0079397 magnesium + 0.0079397 Mn2+ + 0.0079397 Menaquinone 8 + 0.0079397 NAD+ + 0.0079397 NADP+ + 0.0085871 phosphatidylethanolamine (dioctadecanoyl, n-C18:0) + 0.0085871 Phosphatidylethanolamine (14-methyl-hexadecanoyl, anteiso-C17) + 0.0085871 Phosphatidylethanolamine (15-methyl-hexadecanoyl, iso-C17) + 0.0085871 Phosphatidylglycerol (dioctadecanoyl, n-C18:0) + 0.0085871 Phosphatidylglycerol (14-methyl-hexadecanoyl, anteiso-C17) + 0.0085871 Phosphatidylglycerol (15-methyl-hexadecanoyl, iso-C17) + 0.17619 L-phenylalanine + 0.0079397 Protoheme + 0.16103 L-proline + Protein biosynthesis + 0.0079397 Putrescine + 0.0079397 Pyridoxal 5-phosphate + 0.0079397 Ubiquinone-8 + 0.0079397 Riboflavin + RNA transcription + 0.21675 L-serine + 0.0079397 Siroheme + 0.0079397 sulfate + 0.0079397 Spermidine + 0.0018061 Stearoyllipoteichoic acid (n=24), linked, unsubstituted + 0.0018061 Stearoyllipoteichoic acid (n=24), linked, N-acetyl-D-glucosamine + 0.0018061 Stearoyllipoteichoic acid (n=24), linked, D-alanine substituted + 0.0018061 Stearoyllipoteichoic acid (n=24), linked, glucose substituted + 0.0018061 minor teichoic acid (acetylgalactosamine glucose phosphate, n=30) + 0.0079397 5,6,7,8-Tetrahydrofolate + 0.0079397 Thiamine diphosphate + 0.18684 L-threonine + 0.054496 L-tryptophan + 0.11104 L-tyrosine + 0.0018061 Undecaprenyl diphosphate + 0.001806 UDP-D-glucuronate + 0.028225 UTP + 0.30772 L-valine + 0.0079397 Zinc → 0.0072242 Peptidoglycan polymer (n-1 subunits) + 41.257 ADP + 0.0079397 apoprotein + Produced biomass + 0.0079397 Cobinamide + 0.0079397 5,6-Dimethylbenzimidazole + 45.354 H2O + 41.2491 phosphate + 0.1849 Diphosphate  (cytosol)

5. flavin reductase (NAD), EC 1.5.1.36, 1.5.1.41
   H+ + NADH + Riboflavin → NAD+ + Reduced riboflavin  (cytosol)
   Genes: g.209340.CDS.3413
   MetaNetX MNXR82867

6. hydrogen:ferredoxin oxidoreductase, EC 1.12.7.2
   Reduced ferredoxin → Oxidized ferredoxin + Hydrogen  (cytosol)

7. NADH dehydrogenase (menaquinone-8 & 0 protons), EC 1.6.5.3
   H+ + Menaquinone 8 + NADH → Menaquinol 8 + NAD+  (cytosol)
   Genes: g.209340.CDS.1525 or g.209340.CDS.5323
   MetaNetX MNXR83428

8. NADH dehydrogenase (ubiquinone-8 ), EC 1.6.5.3
   H+ + NADH + Ubiquinone-8 → NAD+ + Ubiquinol-8  (cytosol)
   Genes: g.209340.CDS.1525 or g.209340.CDS.5323
   MetaNetX MNXR83430

9. NADH dehydrogenase (demethylmenaquinone-8 & 0 protons), EC 1.6.5.3
   2-Demethylmenaquinone 8 + H+ + NADH → 2-Demethylmenaquinol 8 + NAD+  (cytosol)
   Genes: g.209340.CDS.1525 or g.209340.CDS.5323
   MetaNetX MNXR26765

Genes: g.209340.CDS.2446, g.209340.CDS.2614, g.209340.CDS.3245, g.209340.CDS.2293, g.209340.CDS.2327, g.209340.CDS.2794, g.209340.CDS.2905, g.209340.CDS.2737, g.209340.CDS.2855, g.209340.CDS.2460, g.209340.CDS.2108, g.209340.CDS.2641, g.209340.CDS.2668, g.209340.CDS.2797, g.209340.CDS.2600, g.209340.CDS.2031, g.209340.CDS.952, g.209340.CDS.2289, g.209340.CDS.1751, g.209340.CDS.2730, g.209340.CDS.315, g.209340.CDS.3254, g.209340.CDS.1283, g.209340.CDS.3413, g.209340.CDS.1525, g.209340.CDS.5323